Nicotinate and nicotinamide metabolism in Gardnerella vaginalis JCP8481A
Subsystem of 1261069.4 (emmamglass/bacterialvaginosis_interactions), a genome-scale metabolic model of Gardnerella vaginalis JCP8481A. It holds 12 reactions and 14 genes.
The model file names no subsystems; reactions are grouped by the subsystem or pathway that their identifiers have in BiGG, VMH, KEGG or MetaCyc, so a group may be only a fragment of its pathway.
Gene identifiers with a prefix, such as poc:NCTC13071_01717, appear to be sequence matches in KEGG and can belong to other species.

1. NAD diphosphatase, EC 3.6.1.22, 3.6.1.9
   H2O + NAD -> AMP + 2 H+ + Nicotinamide ribonucleotide  (cytosol)
   Genes: poc:NCTC13071_01717

2. Atp:Nicotinamide-Nucleotide Adenylyltransferase, Nucleus, EC 2.7.7.1, 2.7.7.18
   Nicotinamide ribonucleotide + ATP <-> NAD + PPi  (cytosol)
   Genes: mul:MUL_3692 or gva:HMPREF0424_1016

3. Nicotinamide-D-ribonucleotide amidohydrolase, EC 3.5.1.42
   H2O + Nicotinamide ribonucleotide <-> NH3 + Nicotinate ribonucleotide  (cytosol)
   Genes: gva:HMPREF0424_1022

4. Atp:Nicotinamide-Nucleotide Adenylyltransferase, Nucleus, EC 2.7.7.1, 2.7.7.18
   Nicotinate ribonucleotide + ATP -> Deamido-NAD + PPi  (cytosol)
   Genes: mul:MUL_3692 or gva:HMPREF0424_1016

5. Nad(+) Synthase (Glutamine-Hydrolysing), EC 6.3.5.1
   H2O + ATP + L-Glutamine + Deamido-NAD -> NAD + PPi + AMP + L-Glutamate + 2 H+  (cytosol)
   Genes: gva:HMPREF0424_0887

6. Deamino-NAD+ nucleotidohydrolase, EC 3.6.1.22, 3.6.1.9
   H2O + Deamido-NAD <-> AMP + 2 H+ + Nicotinate ribonucleotide  (cytosol)
   Genes: poc:NCTC13071_01717

7. Nicotinate Phosphoribosyltransferase, EC 2.4.2.11
   PPi + Nicotinate ribonucleotide <-> Niacin + PRPP  (cytosol)
   Genes: aaxa:NCTC10138_01451 or gva:HMPREF0424_0330

8. Nicotinamidase, EC 3.5.1.19, 3.5.1.4
   H2O + Nicotinamide <-> NH3 + Niacin  (cytosol)
   Genes: tch:CHITON_0757 or tep:TepRe1_1603

9. Nicotinate D-ribonucleotide phosphohydrolase, EC 3.1.3.5
   H2O + Nicotinate ribonucleotide -> Nicotinate D-ribonucleoside + Phosphate  (cytosol)
   Genes: bana:BARAN1_0251

10. Nicotinamide ribonucleotide phosphohydrolase, EC 3.1.3.5
   H2O + Nicotinamide ribonucleotide <-> Phosphate + N-Ribosylnicotinamide  (cytosol)
   Genes: bana:BARAN1_0251

11. N-ribosylnicotinamide ribohydrolase, EC 3.2.2.-, 3.2.2.1
   N-Ribosylnicotinamide + H2O -> Nicotinamide + beta-D-Ribofuranose + H+  (cytosol)
   Genes: gva:HMPREF0424_1044 or gva:HMPREF0424_0577 or gvg:HMPREF0421_21146

12. Rxnbwi-19.X, EC 2.7.1.23
   ATP + NAD <-> NADP + ADP + H+  (cytosol)
   Genes: gvg:HMPREF0421_20594